MegaModel for ASV00289;seqs=86263;samples=412 from 1 members (ModelSEED/MicrobiomeNotebooks): Alternate Carbon Metabolism
Organism: an organism or community that the file does not name
43 reactions and 72 genes.
The model file names no subsystems; reactions are grouped by the subsystem or pathway that their identifiers have in BiGG, VMH, KEGG or MetaCyc, so a group may be only a fragment of its pathway.

1. S-Propane-1,2-diol facilitated transport
   (S)-propane-1,2-diol [extracellular space] ⇌ (S)-propane-1,2-diol [cytosol]

2. lacaldehyde reductase (S-propane-1,2-diol forming), EC 1.1.1.77
   H+ + (S)-lactaldehyde + NADH ⇌ (S)-propane-1,2-diol + NAD+  (cytosol)
   Genes: BBD37_RS12580

3. adenosine hydrolase, EC 3.2.2.8
   Adenosine + H2O → D-ribose + Adenine  (cytosol)
   Genes: BBD37_RS05440

4. Ribokinase, EC 2.7.1.15
   ATP + D-ribose → ADP + H+ + alpha-D-Ribose 5-phosphate  (cytosol)
   Genes: BBD37_RS00070 or BBD37_RS09985 or BBD37_RS06450 or BBD37_RS03495 or BBD37_RS07175

5. alcohol dehydrogenase (glycerol), EC 1.1.1.1
   D-Glyceraldehyde + H+ + NADH ⇌ Glycerol + NAD+  (cytosol)
   Genes: BBD37_RS07715 or BBD37_RS04050 or BBD37_RS11700 or BBD37_RS01085 or BBD37_RS13500 or BBD37_RS03445 or BBD37_RS13495 or BBD37_RS05125 or BBD37_RS06390

6. Glycerol dehydrogenase, EC 1.1.1.6
   Glycerol + NAD+ → glycerone + H+ + NADH  (cytosol)
   Genes: BBD37_RS05780

7. Glycerol Kinase, EC 2.7.1.30
   ATP + Glycerol → ADP + Glycerol 3-phosphate + H+  (cytosol)
   Genes: BBD37_RS07665

8. glycerol-3-phosphate dehydrogenase (NADP), EC 1.1.1.94
   Glycerol 3-phosphate + NADP+ → Dihydroxyacetone phosphate + H+ + NADPH  (cytosol)
   Genes: BBD37_RS06005

9. Rhamnulose-1-phosphate aldolase, EC 4.1.2.19
   L-Rhamnulose 1-phosphate ⇌ Dihydroxyacetone phosphate + (S)-lactaldehyde  (cytosol)

10. Lactaldehyde Dehydrogenase, EC 1.2.1.22
   (S)-lactaldehyde + H2O + NAD+ → L-lactate + 2 H+ + NADH  (cytosol)
   Genes: BBD37_RS07350

11. alcohol dehydrogenase (butanol), EC 1.1.1.-
   butanol + NAD+ ⇌ Butanal + H+ + NADH  (cytosol)
   Genes: BBD37_RS01660 and unknown gene

12. Aldehyde Dehydrogenase (Acetaldehyde, NAD), EC 1.2.1.3, 1.2.1.5
   Acetaldehyde + H2O + NAD+ → Acetate + 2 H+ + NADH  (cytosol)
   Genes: BBD37_RS10365 or BBD37_RS05860

13. Amylomaltase (maltotriose), EC 2.4.1.25
   Maltose + maltotriose → D-glucose + Maltotetraose  (cytosol)
   Genes: BBD37_RS01290

14. Amylomaltase (maltotetraose), EC 2.4.1.25
   Maltose + Maltotetraose → maltopentaose + D-glucose  (cytosol)
   Genes: BBD37_RS01290

15. Amylomaltase (maltopentaose), EC 2.4.1.25
   Maltose + maltopentaose → Maltohexaose + D-glucose  (cytosol)
   Genes: BBD37_RS01290

16. Amylomaltase (maltohexaose), EC 2.4.1.25
   Maltose + Maltohexaose → maltoheptaose + D-glucose  (cytosol)
   Genes: BBD37_RS01290

17. L-arabinose isomerase, EC 5.3.1.4
   L-arabinose ⇌ L-Ribulose  (cytosol)
   Genes: BBD37_RS10940

18. L-ribulokinase (L-ribulose), EC 2.7.1.16
   ATP + L-Ribulose → L-Ribulose 5-phosphate + ADP + H+  (cytosol)
   Genes: BBD37_RS05395 or BBD37_RS04605 or BBD37_RS05550

19. L-ribulose-phosphate 4-epimerase, EC 5.1.3.4
   L-Ribulose 5-phosphate ⇌ D-xylulose 5-phosphate(2-)  (cytosol)
   Genes: BBD37_RS04590 or BBD37_RS08095 or BBD37_RS05555

20. 2-dehydro-3-deoxygluconokinase, EC 2.7.1.178, 2.7.1.45
   2-Dehydro-3-deoxy-D-gluconate + ATP → 2-Dehydro-3-deoxy-D-gluconate 6-phosphate + ADP + H+  (cytosol)
   Genes: BBD37_RS07480

21. Deoxyribokinase, EC 2.7.1.15
   2-deoxy-D-ribose + ATP → 2-deoxy-D-ribose 5-phosphate(2-) + ADP + H+  (cytosol)
   Genes: BBD37_RS07175 or BBD37_RS03495 or BBD37_RS06450 or BBD37_RS09985 or BBD37_RS00070

22. L-fucose isomerase, EC 5.3.1.25
   L-fucose ⇌ L-fuculose  (cytosol)
   Genes: BBD37_RS10445

23. L-fuculokinase, EC 2.7.1.51
   ATP + L-fuculose → L-Fuculose 1-phosphate + ADP + H+  (cytosol)
   Genes: BBD37_RS13070

24. fructose-1-phosphate kinase, EC 2.7.1.56
   ATP + D-Fructose 1-phosphate → ADP + D-Fructose 1,6-bisphosphate + H+  (cytosol)
   Genes: BBD37_RS06780 and unknown gene

25. Glucosamine-6-Phosphate Deaminase, EC 3.5.99.6
   D-Glucosamine 6-phosphate + H2O → D-Fructose 6-phosphate + Ammonium  (cytosol)
   Genes: BBD37_RS02815 or BBD37_RS09995

26. mannitol-1-phosphate 5-dehydrogenase, EC 1.1.1.17
   D-Mannitol 1-phosphate + NAD+ ⇌ D-Fructose 6-phosphate + H+ + NADH  (cytosol)
   Genes: BBD37_RS13050

27. Mannose-6-Phosphate Isomerase, EC 5.3.1.8
   D-Mannose 6-phosphate ⇌ D-Fructose 6-phosphate  (cytosol)
   Genes: BBD37_RS10270

28. sorbitol-6-phosphate dehydrogenase, EC 1.1.1.140
   D-Sorbitol 6-phosphate + NAD+ ⇌ D-Fructose 6-phosphate + H+ + NADH  (cytosol)
   Genes: BBD37_RS00180

29. a-galactosidase (melibiose), EC 3.2.1.22
   Melibiose + H2O → D-Galactose + D-glucose  (cytosol)
   Genes: BBD37_RS13475

30. Hexokinase (D-Fructose:ATP), EC 2.7.1.1, 2.7.1.4
   D-Fructose + ATP → ADP + D-Fructose 6-phosphate + H+  (cytosol)
   Genes: BBD37_RS05510

31. hydroxypyruvate isomerase, EC 5.3.1.22
   3-hydroxypyruvate ⇌ 2-Hydroxy-3-oxopropanoate  (cytosol)
   Genes: BBD37_RS12120

32. maltose O-acetyltransferase, EC 2.3.1.79
   Acetyl-CoA + Maltose ⇌ Acetyl-maltose + CoA  (cytosol)
   Genes: BBD37_RS08585

33. 2-Oxobutanoate formate lyase, EC 2.3.1.54
   2-Oxobutanoate + CoA → Formate + Propanoyl-CoA  (cytosol)
   Genes: BBD37_RS06460 or BBD37_RS09440

34. Phosphate acetyltransferase, EC 2.3.1.8
   phosphate + Propanoyl-CoA → CoA + Propanoyl phosphate  (cytosol)
   Genes: BBD37_RS03175

35. Propionate kinase, EC 2.7.2.1
   Propanoyl phosphate + ADP ⇌ Propionate + ATP  (cytosol)
   Genes: BBD37_RS03170

36. Phosphofructokinase, EC 2.7.1.11
   D-Tagatose 6-phosphate + ATP → D-Tagatose 1,6-biphosphate + ADP + H+  (cytosol)
   Genes: (BBD37_RS06780 and unknown gene) or BBD37_RS07865 or BBD37_RS07320

37. Phosphoglycolate Phosphatase, EC 3.1.3.18
   2-phosphonatoglycolate(3-) + H2O → glycolate + phosphate  (cytosol)
   Genes: BBD37_RS04780 or BBD37_RS01335

38. Phosphomannomutase, EC 5.4.2.8
   D-Mannose 1-phosphate ⇌ D-Mannose 6-phosphate  (cytosol)
   Genes: BBD37_RS09040 or BBD37_RS07115

39. L-rhamnose isomerase, EC 5.3.1.14
   L-Rhamnose ⇌ L-Rhamnulose  (cytosol)
   Genes: BBD37_RS13405 or BBD37_RS08840 or BBD37_RS10545

40. rhamnulokinase, EC 2.7.1.5
   ATP + L-Rhamnulose → L-Rhamnulose 1-phosphate + ADP + H+  (cytosol)
   Genes: BBD37_RS11505 or BBD37_RS10550 or BBD37_RS03405 or BBD37_RS06130

41. UDPglucose 4-Epimerase, EC 5.1.3.2
   UDPglucose ⇌ UDP-D-galactose(2-)  (cytosol)
   Genes: BBD37_RS09515 or BBD37_RS08395 or BBD37_RS08295 or BBD37_RS09525

42. xylose isomerase, EC 5.3.1.5
   aldehydo-D-xylose ⇌ D-xylulose  (cytosol)

43. Xylulokinase, EC 2.7.1.17
   ATP + D-xylulose → ADP + H+ + D-xylulose 5-phosphate(2-)  (cytosol)
   Genes: BBD37_RS05790 or BBD37_RS09615 or BBD37_RS05740 or BBD37_RS07880 or BBD37_RS03500 or BBD37_RS09450 or BBD37_RS03420